One subsystem of Path2Models BMID000000141276, a genome-scale metabolic model of Pyrococcus furiosus (strain ATCC 43587 / DSM 3638 / JCM 8422 / Vc1): 10 reactions and 7 genes.
The model assigns no subsystems; reactions are grouped by the KEGG pathway of their KEGG reaction, so a group may be only a fragment of its pathway. Arrows are two-way because the pipeline did not curate directions.

reaction | equation | compartment | EC | gene rule | PMID
acetyl-CoA:acetoacetyl-CoA C-acetyltransferase (thioester-hydrolysing, carboxymethyl-forming) | H(+) + CoA + (3S)-3-hydroxy-3-methylglutaryl-CoA(5-) <-> acetoacetyl-CoA(4-) + H2O + acetyl-CoA(4-) | intracellular | 2.3.3.10, 4.1.3.5 | PF_RS04885 [PF0972] | -
Acetyl-CoA:acetyl-CoA C-acetyltransferase | CoA + acetoacetyl-CoA(4-) <-> 2 acetyl-CoA(4-) | intracellular | 2.3.1.16, 2.3.1.9 | PF_RS04890 [PF0973] | -
ATP:(R)-mevalonate 5-phosphotransferase | H(+) + (R)-5-phosphonatomevalonate(3-) + ADP <-> ATP + (R)-mevalonate | intracellular | 2.7.1.36 | PF_RS08250 [PF1637] | -
(R)-Mevalonate:NADP+ oxidoreductase (CoA acylating) | 2 H(+) + (3S)-3-hydroxy-3-methylglutaryl-CoA(5-) + 2 NADPH <-> CoA + (R)-mevalonate + 2 NADP(+) | intracellular | 1.1.1.34 | hmgA [PF1848] | -
(R)-Mevalonate:NAD+ oxidoreductase (CoA-acetylating) | 2 H(+) + 2 NADH(2-) + (3S)-3-hydroxy-3-methylglutaryl-CoA(5-) <-> CoA + (R)-mevalonate + 2 NAD(+) | intracellular | 1.1.1.88 | hmgA [PF1848] | -
Isopentenyl-diphosphate delta3-delta2-isomerase | Dimethylallyl diphosphate <-> Isopentenyl diphosphate | intracellular | 5.3.3.2 | fni [PF0856] | -
GPPSYN-RXN | Dimethylallyl diphosphate + Isopentenyl diphosphate <-> Geranyl diphosphate + diphosphate(3-) | intracellular | 2.5.1.1, 2.5.1.10, 2.5.1.29 | PF_RS05525 [PF1102] | -
Geranyl-diphosphate:isopentenyl-diphosphate geranyltrans-transferase | Geranyl diphosphate + Isopentenyl diphosphate <-> diphosphate(3-) + Farnesyl diphosphate | intracellular | 2.5.1.1, 2.5.1.10, 2.5.1.29 | PF_RS05525 [PF1102] | -
trans,trans-Farnesyl-diphosphate:isopentenyl-diphosphate farnesyltranstransferase | Farnesyl diphosphate + Isopentenyl diphosphate <-> diphosphate(3-) + Geranylgeranyl diphosphate | intracellular | 2.5.1.29 | PF_RS05525 [PF1102] | -
geranylgeranyl-diphosphate:isopentenyl-diphosphate cistransferase (adding 7 isopentenyl units) | H(+) + Geranylgeranyl diphosphate + 7 Isopentenyl diphosphate <-> 7 diphosphate(3-) + tritrans,heptacis-undecaprenyl diphosphate | intracellular | 2.5.1.89 | uppS [PF1599] | -

Genes: PF_RS04890, PF_RS04885, PF_RS08250, hmgA, fni, PF_RS05525, uppS

Subsystem: Terpenoid backbone biosynthesis